One subsystem of 1496.2126.PATRIC.KEGGprot.bhi (csbl/cdifficile_diet_interactions), a genome-scale metabolic model of an organism or community that the file does not name: 15 reactions and 23 genes.
The model file names no subsystems; reactions are grouped by the subsystem or pathway that their identifiers have in BiGG, VMH, KEGG or MetaCyc, so a group may be only a fragment of its pathway.
Gene identifiers with a prefix, such as cdf:CD630_23820, appear to be sequence matches in KEGG and can belong to other species.

1. L-arogenate:2-oxoglutarate aminotransferase, EC 2.6.1.57, 2.6.1.78
   Pretyrosine + Oxaloacetate <=> Prephenate + L-Aspartate  (cytosol)
   Genes: cdf:CD630_23820 or mdv:C5Q96_00430

2. Prephenate Dehydratase, EC 4.2.1.51, 4.2.1.91
   H+ + Prephenate => H2O + CO2 + Phenylpyruvate  (cytosol)
   Genes: lne:FZC33_18180 or cdf:CD630_18360 or bbay:A4V04_08065 or fva:FV113G1_16900 or ful:C4N20_13790 or alq:C7Y71_000395

3. Prephenate Dehydrogenase, EC 1.3.1.12
   NAD + Prephenate => NADH + CO2 + p-hydroxyphenylpyruvate  (cytosol)
   Genes: cdf:CD630_18390

4. L-Arogenate hydro-lyase (decarboxylating), EC 4.2.1.51, 4.2.1.91
   H+ + Pretyrosine => H2O + CO2 + L-Phenylalanine  (cytosol)
   Genes: lne:FZC33_18180 or cdf:CD630_18360 or bbay:A4V04_08065 or fva:FV113G1_16900 or ful:C4N20_13790 or alq:C7Y71_000395

5. Shikimate 5-Dehydrogenase, EC 1.1.1.25, 1.1.1.282
   Shikimate + NADP <=> 3-Dehydroshikimate + NADPH + H+  (cytosol)
   Genes: cdf:CD630_27080 or ptp:RCA23_c30470 or cdf:CD630_18370 or fpla:A4U99_01790

6. 3-DEHYDROQUINATE-DEHYDRATASE-RXN, EC 4.2.1.10
   5-Dehydroquinate <=> H2O + 3-Dehydroshikimate  (cytosol)
   Genes: cdf:CD630_22170

7. Dahpsyn-Rxn.N, EC 2.5.1.54, 4.1.2.15
   H2O + Phosphoenolpyruvate + D-Erythrose4-phosphate => Phosphate + DAHP  (cytosol)
   Genes: cdf:CD630_18320 or cdf:CD630_14530

8. 3-Dehydroquinate-Synthase-Rxn.D, EC 4.2.3.4
   DAHP => Phosphate + 5-Dehydroquinate  (cytosol)
   Genes: cdf:CD630_18330

9. ATP:shikimate 3-phosphotransferase, EC 2.7.1.71
   ATP + Shikimate <=> ADP + H+ + 3-phosphoshikimate  (cytosol)
   Genes: cdf:CD630_18380

10. 3-Phosphoshikimate 1-Carboxyvinyltransferase, EC 2.5.1.19
   3-phosphoshikimate + Phosphoenolpyruvate => 5-O--1-Carboxyvinyl-3-phosphoshikimate + Phosphate  (cytosol)
   Genes: cdf:CD630_18340

11. Chorismate Synthase, EC 4.2.3.5
   5-O--1-Carboxyvinyl-3-phosphoshikimate => Phosphate + Chorismate  (cytosol)
   Genes: cdf:CD630_18350

12. Chorismate Mutase, EC 5.4.99.5
   Chorismate => Prephenate  (cytosol)
   Genes: cdf:CD630_18360

13. ANS, EC 4.1.3.27
   L-Glutamine + Chorismate => Pyruvate + L-Glutamate + H+ + Anthranilate  (cytosol)
   Genes: sen:SACE_5354 or bba:Bd0234

14. ANPRT, EC 2.4.2.18
   Anthranilate + PRPP => N-5-phosphoribosyl-anthranilate + PPi + H+  (cytosol)
   Genes: daa:AKL17_1428

15. Chorismate Pyruvate-Lyase (Amino-Accepting; Anthranilate-Forming), EC 4.1.3.27
   NH3 + Chorismate => H2O + Pyruvate + H+ + Anthranilate  (cytosol)
   Genes: sen:SACE_5354 or bba:Bd0234

Genes: cdf:CD630_23820, mdv:C5Q96_00430, lne:FZC33_18180, cdf:CD630_18360, bbay:A4V04_08065, fva:FV113G1_16900, ful:C4N20_13790, alq:C7Y71_000395, cdf:CD630_27080, ptp:RCA23_c30470, cdf:CD630_18370, fpla:A4U99_01790, cdf:CD630_22170, cdf:CD630_18340, sen:SACE_5354, bba:Bd0234, daa:AKL17_1428, cdf:CD630_18390, cdf:CD630_18330, cdf:CD630_18350, cdf:CD630_18320, cdf:CD630_14530, cdf:CD630_18380

Subsystem: Phenylalanine, tyrosine and tryptophan biosynthesis